# Biotin metabolism - Rhizobium etli bv. mimosae IE4771
KEGG pathway rei00780
Organism: Rhizobium etli bv. mimosae IE4771 (Prokaryotes > Bacteria > Alphaproteobacteria > Rhizobium)
Derived from the reference map by orthology, which does not show that the pathway is active here.
Class: Metabolism > Metabolism of cofactors and vitamins

Pimeloyl-ACP biosynthesis, BioC-BioH pathway, malonyl-ACP => pimeloyl-ACP (module M00572, partly present):
Step 1: Malonyl-[acyl-carrier protein] => Malonyl-[acp] methyl ester. Reaction R09543. No gene is listed for this step.
Step 2: Malonyl-[acp] methyl ester => 3-Ketoglutaryl-[acp] methyl ester. Malonyl-[acp] methyl ester + Malonyl-[acyl-carrier protein] <=> 3-Ketoglutaryl-[acp] methyl ester + CO2 + Acyl-carrier protein (R10115, EC 2.3.1.179, 2.3.1.41). Catalysed by 3-oxoacyl-[acyl-carrier-protein] synthase I: IE4771_PD00632, fabB (IE4771_CH00123); 3-oxoacyl-[acyl-carrier-protein] synthase II: fabF-3 (IE4771_CH02611), IE4771_CH02612, fabF-1 (IE4771_CH01504), fabF-2 (IE4771_CH02221).
Step 3: 3-Ketoglutaryl-[acp] methyl ester => 3-Hydroxyglutaryl-[acp] methyl ester. 3-Ketoglutaryl-[acp] methyl ester + NADPH + H+ <=> 3-Hydroxyglutaryl-[acp] methyl ester + NADP+ (R10116, EC 1.1.1.100). Catalysed by 3-oxoacyl-[acyl-carrier protein] reductase: nodG (IE4771_CH01502), fabG-4 (IE4771_PE00289), IE4771_CH01159, IE4771_CH01395, IE4771_PC00163, IE4771_CH04186, IE4771_CH03625, IE4771_PB00046, IE4771_CH02916, IE4771_PD00479, IE4771_PC00299.
Step 4: 3-Hydroxyglutaryl-[acp] methyl ester => Enoylglutaryl-[acp] methyl ester. 3-Hydroxyglutaryl-[acp] methyl ester <=> Enoylglutaryl-[acp] methyl ester + H2O (R10117, EC 4.2.1.59). Catalysed by 3-hydroxyacyl-[acyl-carrier-protein] dehydratase: IE4771_CH02613, fabZ (IE4771_CH02053).
Step 5: Enoylglutaryl-[acp] methyl ester => Glutaryl-[acp] methyl ester. Enoylglutaryl-[acp] methyl ester + NADPH + H+ <=> Glutaryl-[acp] methyl ester + NADP+ (R10118, EC 1.3.1.10). Catalysed by enoyl-[acyl-carrier protein] reductase I: fabI-2 (IE4771_CH00991), fabI-1 (IE4771_CH00124).
Step 6: Glutaryl-[acp] methyl ester => 3-Ketopimeloyl-[acp] methyl ester. Glutaryl-[acp] methyl ester + Malonyl-[acyl-carrier protein] <=> 3-Ketopimeloyl-[acp] methyl ester + CO2 + Acyl-carrier protein (R10119, EC 2.3.1.179, 2.3.1.41). Catalysed by 3-oxoacyl-[acyl-carrier-protein] synthase I: IE4771_PD00632, fabB; 3-oxoacyl-[acyl-carrier-protein] synthase II: fabF-3, IE4771_CH02612, fabF-1, fabF-2.
Step 7: 3-Ketopimeloyl-[acp] methyl ester => 3-Hydroxypimeloyl-[acp] methyl ester. 3-Ketopimeloyl-[acp] methyl ester + NADPH + H+ <=> 3-Hydroxypimeloyl-[acp] methyl ester + NADP+ (R10120, EC 1.1.1.100). Catalysed by 3-oxoacyl-[acyl-carrier protein] reductase: nodG, fabG-4, IE4771_CH01159, IE4771_CH01395, IE4771_PC00163, IE4771_CH04186, IE4771_CH03625, IE4771_PB00046, IE4771_CH02916, IE4771_PD00479, IE4771_PC00299.
Step 8: 3-Hydroxypimeloyl-[acp] methyl ester => Enoylpimeloyl-[acp] methyl ester. 3-Hydroxypimeloyl-[acp] methyl ester <=> Enoylpimeloyl-[acp] methyl ester + H2O (R10121, EC 4.2.1.59). Catalysed by 3-hydroxyacyl-[acyl-carrier-protein] dehydratase: IE4771_CH02613, fabZ.
Step 9: Enoylpimeloyl-[acp] methyl ester => Pimeloyl-[acyl-carrier protein] methyl ester. Enoylpimeloyl-[acp] methyl ester + NADPH + H+ <=> Pimeloyl-[acyl-carrier protein] methyl ester + NADP+ (R10122, EC 1.3.1.10). Catalysed by enoyl-[acyl-carrier protein] reductase I: fabI-2, fabI-1.
Step 10: Pimeloyl-[acyl-carrier protein] methyl ester => Pimeloyl-[acyl-carrier protein]. Reaction R09725. No gene is listed for this step.

Further reactions:
Pimeloyl-[acyl-carrier protein] => 8-Amino-7-oxononanoate. Pimeloyl-[acyl-carrier protein] + L-Alanine <=> 8-Amino-7-oxononanoate + Acyl-carrier protein + CO2 (R10124, EC 2.3.1.47). Catalysed by 8-amino-7-oxononanoate synthase: IE4771_PE00280.
Pimeloyl-CoA => 8-Amino-7-oxononanoate. Pimeloyl-CoA + L-Alanine <=> 8-Amino-7-oxononanoate + CoA + CO2 (R03210, EC 2.3.1.47). Catalysed by 8-amino-7-oxononanoate synthase: IE4771_PE00280.
Biotin => Biotinyl-5'-AMP. ATP + Biotin <=> Diphosphate + Biotinyl-5'-AMP (R01074, EC 6.3.4.15). Catalysed by BirA family transcriptional regulator, biotin operon repressor / biotin---[acetyl-CoA-carboxylase] ligase: birA (IE4771_CH01672).
Biotinyl-5'-AMP => Holo-[carboxylase]. Biotinyl-5'-AMP + Apo-[carboxylase] <=> AMP + Holo-[carboxylase] (R05145, EC 6.3.4.15). Catalysed by BirA family transcriptional regulator, biotin operon repressor / biotin---[acetyl-CoA-carboxylase] ligase: birA.
Biotin sulfoxide => Biotin. Biotin sulfoxide + NADPH + H+ <=> Biotin + NADP+ + H2O (R10127, EC 1.-.-.-). Catalysed by biotin/methionine sulfoxide reductase: IE4771_PE00160.
